Propanoate metabolism in an organism or community that the file does not name
Subsystem of P3_B5 (Mvgnu/glyclact), a genome-scale metabolic model of an organism or community that the file does not name. It holds 6 reactions and 3 genes.
The model file names no subsystems; reactions are grouped by the subsystem or pathway that their identifiers have in BiGG, VMH, KEGG or MetaCyc, so a group may be only a fragment of its pathway.

reaction | equation | compartment | EC | gene rule | PMID
Acetyl-CoA synthase (propionate) | ATP + CoA + Propionate (n-C3:0) -> AMP + Propanoyl-CoA + Diphosphate | cytosol | 6.2.1.17 | LMKPPEFF_01308 or LMKPPEFF_04076 | -
PACPT_1 | CoA + Propionyladenylate <-> AMP + Propanoyl-CoA | cytosol | - | LMKPPEFF_01308 | -
Propionyl-CoA carboxylase | ATP + Bicarbonate + Propanoyl-CoA -> ADP + H+ + (S)-Methylmalonyl-CoA + Phosphate | cytosol | 6.4.1.3 | LMKPPEFF_01309 | -
PPNDH2 | FAD + Propanoyl-CoA <-> FADH2 + Propenoyl-CoA | cytosol | - | - | -
APAT_1 | ATP + Propionate (n-C3:0) <-> Propionyladenylate + Diphosphate | cytosol | - | LMKPPEFF_01308 | -
(S)-Methylmalonate semialdehyde:NAD+ oxidoreductase (CoA-propanoylating) | CoA + (S)-Methylmalonate semialdehyde + NAD+ -> CO2 + NADH + Propanoyl-CoA | cytosol | 1.2.1.27 | - | -

Genes: LMKPPEFF_01308, LMKPPEFF_04076, LMKPPEFF_01309